GCA_040096145.1 (dienerlab/2026_strain_course): putrescine degradation V
Organism: an organism or community that the file does not name
3 reactions and 11 genes.

1. 3-aminopropanal:NAD+ oxidoreductase (rxn00653_c0), EC 1.2.1.3
   2 H+ + NADH + beta-Alanine <=> H2O + NAD + 3-Aminopropanal  (cytosol)
   Genes: JBBMFH010000007_1_132 or JBBMFH010000012_1_32 or JBBMFH010000012_1_91 or JBBMFH010000016_1_84 or JBBMFH010000017_1_39 or JBBMFH010000021_1_49 or JBBMFH010000024_1_24 or JBBMFH010000029_1_24 or JBBMFH010000029_1_8 or JBBMFH010000035_1_39 or JBBMFH010000042_1_10

2. 4-aminobutanal:NAD+ 1-oxidoreductase (rxn01851_c0), EC 1.2.1.3
   H2O + NAD + 4-Aminobutanal => 2 H+ + NADH + GABA  (cytosol)
   Genes: JBBMFH010000007_1_132 or JBBMFH010000012_1_32 or JBBMFH010000012_1_91 or JBBMFH010000016_1_84 or JBBMFH010000017_1_39 or JBBMFH010000021_1_49 or JBBMFH010000024_1_24 or JBBMFH010000029_1_24 or JBBMFH010000029_1_8 or JBBMFH010000035_1_39 or JBBMFH010000042_1_10

3. 1-pyrroline dehydrogenase (rxn13788_c0), EC 1.2.1.19
   2 H2O + NAD + 1-Pyrroline => 2 H+ + NADH + GABA  (cytosol)
   Genes: JBBMFH010000007_1_132 or JBBMFH010000012_1_32 or JBBMFH010000012_1_91 or JBBMFH010000016_1_84 or JBBMFH010000017_1_39 or JBBMFH010000024_1_24 or JBBMFH010000029_1_24 or JBBMFH010000029_1_8 or JBBMFH010000035_1_39 or JBBMFH010000042_1_10

Genes: JBBMFH010000007_1_132, JBBMFH010000012_1_32, JBBMFH010000012_1_91, JBBMFH010000016_1_84, JBBMFH010000017_1_39, JBBMFH010000021_1_49, JBBMFH010000024_1_24, JBBMFH010000029_1_24, JBBMFH010000029_1_8, JBBMFH010000035_1_39, JBBMFH010000042_1_10